Path2Models BMID000000142078: Pyrimidine metabolism
Organism: Dehalococcoides mccartyi BTF08
37 reactions and 31 genes.
The model assigns no subsystems; reactions are grouped by the KEGG pathway of their KEGG reaction, so a group may be only a fragment of its pathway. Arrows are two-way because the pipeline did not curate directions.

- UDP + ADP <-> ATP + UMP(2-) in the intracellular. ATP:UMP phosphotransferase (EC 2.7.4.14, 2.7.4.22, 2.7.4.25, 2.7.4.4), encoded by btf_343.
- uracil + 5-phosphoribosyl diphosphate <-> diphosphate(3-) + UMP(2-) in the intracellular. UMP:diphosphate phospho-alpha-D-ribosyltransferase (EC 2.4.2.9), encoded by btf_1078.
- orotate + 5-phosphoribosyl diphosphate <-> diphosphate(3-) + orotidine 5'-phosphate(3-) in the intracellular. Orotidine-5'-phosphate:diphosphate phospho-alpha-D-ribosyl-transferase (EC 2.4.2.10), encoded by btf_1074.
- H(+) + orotidine 5'-phosphate(3-) <-> CO(2) + UMP(2-) in the intracellular. orotidine-5'-phosphate carboxy-lyase (UMP-forming) (EC 4.1.1.23), encoded by btf_12.
- H2O + UMP(2-) <-> uridine + phosphate in the intracellular. Uridine 5'-monophosphate phosphohydrolase (EC 3.1.3.1, 3.1.3.2, 3.1.3.25, 3.1.3.31, 3.1.3.5, 3.1.4.16), encoded by btf_720.
- H(+) + diphosphate(3-) + UMP(2-) <-> UTP (3-) + H2O in the intracellular. Uridine triphosphate pyrophosphohydrolase (EC 3.1.3.31, 3.1.4.1, 3.6.1.19, 3.6.1.23, 3.6.1.8, 3.6.1.9), encoded by btf_1105.
- diphosphate(3-) + A 3'-phosphopolynucleotide <-> UTP (3-) + A 3'-phosphopolynucleotide in the intracellular. UTP:RNA uridylyltransferase (EC 2.7.7.48, 2.7.7.52, 2.7.7.6), encoded by btf_466 or btf_565 or btf_566.
- UDP + A 3'-phosphopolynucleotide <-> A 3'-phosphopolynucleotide + phosphate in the intracellular. polyribonucleotide:phosphate uridylyltransferase (EC 2.7.7.8), encoded by btf_919.
- A 3'-phosphopolynucleotide + CTP(3-) <-> diphosphate(3-) + A 3'-phosphopolynucleotide in the intracellular. CTP:RNA cytidylyltransferase (DNA-directed) (EC 2.7.7.48, 2.7.7.6), encoded by btf_466 or btf_565 or btf_566.
- CDP + A 3'-phosphopolynucleotide <-> A 3'-phosphopolynucleotide + phosphate in the intracellular. polyribonucleotide:phosphate cytidylyltransferase (EC 2.7.7.8), encoded by btf_919.
- diphosphate(3-) + DNA <-> dCTP(3-) + DNA in the intracellular. Deoxycytidine triphosphate:DNA deoxynucleotidyltransferase (DNA-directed) (EC 2.7.7.7), encoded by btf_1106 or btf_1268 or btf_1340 or btf_45 or btf_498 or btf_546.
- H(+) + ATP + dCDP <-> dCTP(3-) + ADP in the intracellular. ATP:dCDP phosphotransferase (EC 2.7.4.6), encoded by btf_360.
- diphosphate(3-) + DNA <-> dTTP(3-) + DNA in the intracellular. deoxythymidine triphosphate:DNA deoxynucleotidyltransferase (DNA-directed) (EC 2.7.7.7), encoded by btf_1106 or btf_1268 or btf_1340 or btf_45 or btf_498 or btf_546.
- H(+) + dTDP + ATP <-> dTTP(3-) + ADP in the intracellular. ATP:dTDP phosphotransferase (EC 2.7.4.6), encoded by btf_360.
- H2O + dUTP(3-) <-> H(+) + diphosphate(3-) + dUMP in the intracellular. dUTP nucleotidohydrolase (EC 3.6.1.19, 3.6.1.23), encoded by btf_381 or btf_1105.
- H(+) + (6R)-5,10-methylenetetrahydrofolate + dUMP + NADPH <-> dTMP + NADP(+) + (6S)-5,6,7,8-tetrahydrofolate in the intracellular. 5,10-methylenetetrahydrofolate,NADPH:dUMP C-methyltransferase (EC 2.1.1.148), encoded by btf_1357.
- (6R)-5,10-methylenetetrahydrofolate + dUMP <-> dTMP + dihydrofolate(2-) in the intracellular. 5,10-Methylenetetrahydrofolate:dUMP C-methyltransferase (EC 2.1.1.45), encoded by btf_740.
- dTDP + ADP <-> dTMP + ATP in the intracellular. ATP:dTMP phosphotransferase (EC 2.7.4.12, 2.7.4.9), encoded by btf_701.
- H2O + dTMP <-> thymidine + phosphate in the intracellular. Thymidylate 5'-phosphohydrolase (EC 3.1.3.35, 3.1.3.5), encoded by btf_720.
- H(+) + thioredoxin disulfide + NADPH <-> thioredoxin + NADP(+) in the intracellular. NADPH:oxidized-thioredoxin oxidoreductase (EC 1.6.4.5, 1.8.1.9), encoded by btf_505.
- thioredoxin + UDP <-> thioredoxin disulfide + H2O + dUDP in the intracellular. 2'-Deoxyuridine 5'-diphosphate:oxidized-thioredoxin 2'-oxidoreductase (EC 1.17.4.1), encoded by btf_320 or btf_583.
- H(+) + ATP + dUDP <-> dUTP(3-) + ADP in the intracellular. ATP:dUDP phosphotransferase (EC 2.7.4.6), encoded by btf_360.
- dUDP + ADP <-> dUMP + ATP in the intracellular. ATP:dUMP phosphotransferase (EC 2.7.4.14, 2.7.4.22, 2.7.4.25, 2.7.4.4, 2.7.4.9, 2.7.4.-), encoded by btf_701.
- H(+) + H2O + dCMP(2-) <-> NH4(+) + dUMP in the intracellular. dCMP aminohydrolase (EC 3.5.4.12, 3.5.4.14), encoded by btf_379.
- 2 H(+) + CTP(3-) + ADP + phosphate <-> UTP (3-) + NH4(+) + ATP in the intracellular. UTP:ammonia ligase (ADP-forming) (EC 6.3.4.2), encoded by btf_1287.
- H(+) + UDP + ATP <-> UTP (3-) + ADP in the intracellular. ATP:UDP phosphotransferase (EC 2.7.4.6), encoded by btf_360.
- 2 H(+) + CTP(3-) + ADP + L-glutamate + phosphate <-> UTP (3-) + H2O + ATP + L-glutamine zwitterion in the intracellular. UTP:L-glutamine amido-ligase (ADP-forming) (EC 6.3.4.2), encoded by btf_1287.
- H2O + 2 ATP + L-glutamine zwitterion + bicarbonate <-> 2 H(+) + carbamoyl phosphate(2-) + 2 ADP + L-glutamate + phosphate in the intracellular. hydrogen-carbonate:L-glutamine amido-ligase (ADP-forming, carbamate-phosphorylating) (EC 6.3.5.5), encoded by btf_1081 or btf_1082.
- H(+) + N-carbamoyl-L-aspartate(2-) + phosphate <-> carbamoyl phosphate(2-) + L-aspartate(1-) in the intracellular. carbamoyl-phosphate:L-aspartate carbamoyltransferase (EC 2.1.3.2), encoded by btf_1079.
- thioredoxin + CDP <-> thioredoxin disulfide + H2O + dCDP in the intracellular. 2'-Deoxycytidine diphosphate:oxidized-thioredoxin 2'-oxidoreductase (EC 1.17.4.1), encoded by btf_320 or btf_583.
- orotate + succinate(2-) <-> (S)-dihydroorotate + fumarate(2-) in the intracellular. (S)-dihydroorotate:fumarate oxidoreductase (EC 1.3.98.1), encoded by btf_1250.
- H2O + (S)-dihydroorotate <-> H(+) + N-carbamoyl-L-aspartate(2-) in the intracellular. (S)-dihydroorotate amidohydrolase (EC 3.5.2.3), encoded by btf_1080.
- orotate + a quinol <-> a quinone + (S)-dihydroorotate in the intracellular. (S)-dihydroorotate:quinone oxidoreductase (EC 1.3.5.2), encoded by btf_1250.
- H(+) + NADH(2-) + orotate <-> (S)-dihydroorotate + NAD(+) in the intracellular. (S)-dihydroorotate:NAD+ oxidoreductase (EC 1.3.1.14, 1.3.3.2, 1.3.99.11), encoded by btf_1250.
- H(+) + CDP + ATP <-> CTP(3-) + ADP in the intracellular. ATP:CDP phosphotransferase (EC 2.7.4.3, 2.7.4.6), encoded by btf_360.
- H2O + CMP <-> cytidine + phosphate in the intracellular. Cytidine-5'-monophosphate phosphohydrolase (EC 3.1.3.1, 3.1.3.2, 3.1.3.5), encoded by btf_720.
- H2O + dCMP(2-) <-> 2'-deoxycytidine + phosphate in the intracellular. 2'-Deoxycytidine 5'-monophosphate phosphohydrolase (EC 3.1.3.-, 3.1.3.5), encoded by btf_720.